One subsystem of AGORA2 Streptococcus pneumoniae 7533 05, a genome-scale metabolic model of Streptococcus pneumoniae 7533 05, version 2.01: 21 reactions.

- 2-Octaprenyl-3-methyl-6-methoxy-1,4-benzoquinone + NADPH + O2 => H2O + NADP+ + 2-Octaprenyl-3-methyl-5-hydroxy-6-methoxy-1,4-benzoquinone in the cytosol. oxidoreductase (EC 1.14.13.-), no gene assigned.
- S-Adenosyl-L-methionine + 2-Octaprenyl-3-methyl-5-hydroxy-6-methoxy-1,4-benzoquinone <=> S-Adenosyl-L-homocysteine + Ubiquinone-8 in the cytosol. 3-demethylubiquinone-9 3-o-methyltransferase (EC 2.1.1.64), no gene assigned.
- S-Adenosyl-L-homocysteine + H+ + Menaquinone 7 => 2-Demethylmenaquinone 7 + S-Adenosyl-L-methionine in the cytosol. S-adenosylmethione:2-demthylmenaquinone methyltransferase (menaquinone 7), reversed (EC 2.1.1.163), no gene assigned.
- 2-Demethylmenaquinone 7 + CO2 + NADH + Diphosphate => 1,4-Dihydroxy-2-naphthoate + all-trans-Heptaprenyl diphosphate + NAD+ in the cytosol. 1,4-dihydroxy-2-naphthoate polyprenyltransferase (EC 2.5.1.74), no gene assigned.
- 1,4-Dihydroxy-2-naphthoate + H+ + all-trans-Octaprenyl diphosphate => 2-Demethylmenaquinol 8 + CO2 + Diphosphate in the cytosol. 1,4-dihydroxy-2-naphthoate octaprenyltransferase (EC 2.5.1.74), no gene assigned.
- 2-Demethylmenaquinone 8 + S-Adenosyl-L-methionine => S-Adenosyl-L-homocysteine + H+ + Menaquinone 8 in the cytosol. S-adenosylmethione:2-demthylmenaquinone methyltransferase (menaquinone 8), no gene assigned.
- 2-Octaprenyl-3-methyl-5-hydroxy-6-methoxy-1,4-benzoquinol + S-Adenosyl-L-methionine => S-Adenosyl-L-homocysteine + H+ + Ubiquinol-8 in the cytosol. 3-Dimethylubiquinonol 3-methyltransferase (EC 2.1.1.64), no gene assigned.
- 2-Octaprenyl-6-hydroxyphenol + S-Adenosyl-L-methionine => 2-Octaprenyl-6-methoxyphenol + S-Adenosyl-L-homocysteine + H+ in the cytosol. 2-octaprenyl-6-hydroxyphenol methylase (EC 2.1.1.222, 2.1.1.64), no gene assigned.
- 2-Octaprenyl-6-methoxyphenol + O2 => 2-Octaprenyl-6-methoxy-1,4-benzoquinone + H2O in the cytosol. 2-octaprenyl-6-methoxyphenol hydroxylase (EC 1.14.13.-), no gene assigned.
- 2-Octaprenyl-6-methoxyphenol + 2 ATP + 3 H2O + NAD+ => 2-Octaprenyl-6-methoxy-1,4-benzoquinol + 2 ADP + 3 H+ + NADH + 2 phosphate in the cytosol. 2-octaprenyl-6-methoxyphenol hydroxylase (anaerobic) (EC 1.14.13.-), no gene assigned.
- 2-Octaprenyl-6-methoxy-1,4-benzoquinol + S-Adenosyl-L-methionine => 2-Octaprenyl-3-methyl-6-methoxy- 1,4-benzoquinol + S-Adenosyl-L-homocysteine + H+ in the cytosol. 2-Octaprenyl-6-methoxy-benzoquinol methylase (EC 2.1.1.201), no gene assigned.
- 2-Octaprenyl-3-methyl-6-methoxy- 1,4-benzoquinol + 2 ATP + 3 H2O + NAD+ => 2-Octaprenyl-3-methyl-5-hydroxy-6-methoxy-1,4-benzoquinol + 2 ADP + 3 H+ + NADH + 2 phosphate in the cytosol. 2-Octaprenyl-3-methyl-6-methoxy-1,4-benzoquinol hydroxylase (anaerobic) (EC 1.14.13.-), no gene assigned.
- chorismate => 4-hydroxybenzoate + Pyruvate in the cytosol. Chorismate pyruvate lyase (EC 4.1.3.40), no gene assigned.
- 4-hydroxybenzoate + all-trans-Octaprenyl diphosphate => 3-Octaprenyl-4-hydroxybenzoate + Diphosphate in the cytosol. Hydroxybenzoate octaprenyltransferase (EC 2.5.1.39), no gene assigned.
- 3-Octaprenyl-4-hydroxybenzoate + H+ => 2-Octaprenylphenol + CO2 in the cytosol. Octaprenyl-hydroxybenzoate decarboxylase (EC 4.1.1.-), no gene assigned.
- 2-Octaprenylphenol + 2 ATP + 3 H2O + NAD+ => 2-Octaprenyl-6-hydroxyphenol + 2 ADP + 3 H+ + NADH + 2 phosphate in the cytosol. 2-Octaprenylphenol hydroxylase (anaerobic), no gene assigned.
- 2-Oxoglutarate + H+ + Isochorismate <=> 2-Succinyl-6-hydroxy-2,4-cyclohexadiene-1-carboxylate + CO2 + Pyruvate in the cytosol. 2 succinyl 6 hydroxy 2 4 cyclohexadiene 1 carboxylate synthase (EC 4.2.99.20, 2.2.1.9), no gene assigned.
- 2-Succinyl-6-hydroxy-2,4-cyclohexadiene-1-carboxylate => H2O + o-Succinylbenzoate in the cytosol. O-succinylbenzoate-CoA synthase (EC 4.2.1.-), no gene assigned.
- ATP + CoA + o-Succinylbenzoate => AMP + Diphosphate + O-Succinylbenzoyl-CoA in the cytosol. o-succinylbenzoate-CoA ligase (EC 6.2.1.26), no gene assigned.
- O-Succinylbenzoyl-CoA => CoA + 1,4-Dihydroxy-2-naphthoate in the cytosol. naphthoate synthase (EC 4.1.3.36), no gene assigned.
- chorismate <=> Isochorismate in the cytosol. isochorismate synthase (EC 5.4.99.6), no gene assigned.

Subsystem: Ubiquinone and other terpenoid-quinone biosynthesis